One subsystem of acIB-AMD-7 (joshamilton/Hamilton_acI_2017), a genome-scale metabolic model of an organism or community that the file does not name: 5 reactions and 5 genes.
The model file names no subsystems; reactions are grouped by the subsystem or pathway that their identifiers have in BiGG, VMH, KEGG or MetaCyc, so a group may be only a fragment of its pathway.

- Chorismate ⇌ Isochorismate in the cytosol. Chorismate hydroxymutase (EC 5.4.4.2, 5.4.99.6), encoded by acIB-AMD-7_CDS_1404 or acIB-AMD-7_CDS_1404.
- 2-Oxoglutarate + Isochorismate → 2-Succinyl-5-enolpyruvyl-6-hydroxy-3-cyclohexene-1-carboxylate in the cytosol. 2-succinyl-5-enolpyruvyl-6-hydroxy-3-cyclohexene-1-carboxylate (EC 2.2.1.9), encoded by acIB-AMD-7_CDS_1403.
- SHCHC → Succinylbenzoate in the cytosol. O-succinylbenzoate-CoA synthase (EC 4.2.1.113), encoded by acIB-AMD-7_CDS_1402.
- Succinylbenzoate → Succinylbenzoyl-CoA in the cytosol. O-Succinylbenzoate:CoA ligase (AMP-forming) (EC 6.2.1.26), encoded by acIB-AMD-7_CDS_1400.
- Succinylbenzoyl-CoA → 1,4-Dihydroxy-2-naphthoyl-CoA in the cytosol. rxn05024 (EC 4.1.3.36), encoded by acIB-AMD-7_CDS_1401.

Subsystem: Ubiquinone and other terpenoid-quinone biosynthesis